# Sphingolipid metabolism - Klebsiella michiganensis KCTC 1686
KEGG pathway kox00600
Organism: Klebsiella michiganensis KCTC 1686 (Prokaryotes > Bacteria > Enterobacteria > Klebsiella)
Genes are placed on KEGG's reference pathway by orthology. The organism may not use every step.
Class: Metabolism > Lipid metabolism

Reactions:
* Digalactosylceramide => Galactosylceramide. Digalactosylceramide + H2O <=> Galactosylceramide + D-Galactose (R04019, EC 3.2.1.22). Catalysed by alpha-galactosidase: KOX_16445; alpha-galactosidase: KOX_07045.
* Lactosylceramide => Glucosylceramide. Lactosylceramide + H2O <=> Glucosylceramide + D-Galactose (R03355, EC 3.2.1.23). Catalysed by beta-galactosidase: lacZ (KOX_21415).
* alpha-D-Galactosyl-(1->4)-beta-D-galactosyl-(1->4)-beta-D-glucosyl-(1<->1)-ceramide => Lactosylceramide. alpha-D-Galactosyl-(1->4)-beta-D-galactosyl-(1->4)-beta-D-glucosyl-(1<->1)-ceramide + H2O <=> D-Galactose + Lactosylceramide (R03618, EC 3.2.1.22). Catalysed by alpha-galactosidase: KOX_16445; alpha-galactosidase: KOX_07045.
